1299998.0 (lanl/friendlyNets): Biotin metabolism
Organism: Tractidigestivibacter scatoligenes
4 reactions and 1 gene.
The model file names no subsystems; reactions are grouped by the subsystem or pathway that their identifiers have in BiGG, VMH, KEGG or MetaCyc, so a group may be only a fragment of its pathway.

- BIOT + ATP -> PPi + Biotinyl-5-AMP in the cytosol. Biotin:CoA ligase (AMP-forming) (EC 6.2.1.11, 6.3.4.10, 6.3.4.11), encoded by WP_059055463.1.
- Biotinyl-5-AMP + Apo-[carboxylase] <-> AMP + H+ + Holo-[carboxylase] in the cytosol. Biotinyl-5'-AMP:apo-[carboxylase] ligase (AMP-forming) (EC 6.3.4.10, 6.3.4.11, 6.3.4.15), encoded by WP_059055463.1.
- 8-Amino-7-oxononanoate + S-Adenosyl-L-methionine -> 7-8-Diaminononanoate + S-Adenosyl-4-methylthio-2-oxobutanoate in the cytosol. S-Adenosyl-L-methionine:8-amino-7-oxononanoate aminotransferase (EC 2.6.1.62), no gene assigned.
- ATP + CO2 + 7-8-Diaminononanoate -> ADP + Phosphate + 3 H+ + Dethiobiotin in the cytosol. 7,8-Diaminononanoate:carbon-dioxide cyclo-ligase (EC 6.3.3.3), no gene assigned.